Kluyvera_ascorbata_ATCC_33433 (opencobra/cobratoolbox): Aminobenzoate degradation
Organism: Kluyvera ascorbata ATCC 33433
3 reactions and 5 genes.

reaction | equation | compartment | EC | gene rule | PMID
4 hydroxybenzoate carboxy lyase phenol forming | proton + 4-hydroxybenzoate <=> carbon dioxide + Phenol | cytosol | - | g.241367.CDS.2098 | -
4-Nitrophenyl phosphate phosphohydrolase | Water + 4-nitrophenyl phosphate(2-) => proton + hydrogenphosphate + 4-Hydroxynitrobenzene, p-Nitrophenol | cytosol | - | g.241367.CDS.3883 or g.241367.CDS.4449 | -
Acylamide aminohydrolase | Water + Benzamide => Ammonium + benzoate | cytosol | - | g.241367.CDS.2837 or g.241367.CDS.2806 | -